Cardiolipin Biosynthesis CL(14:0/a-15:0/23:0/25:0) (SMP0299695)

Organism: Mus musculus
Category: Metabolite Pathway / Metabolic

Summary:
Cardiolipin (CL) is an important component of the inner mitochondrial membrane where it constitutes about 20% of the total lipid composition. It is essential for the optimal function of numerous enzymes that are involved in mitochondrial energy metabolism (Wikipedia). Cardiolipin biosynthesis occurs mainly in the mitochondria, but there also exists an alternative synthesis route for CDP-diacylglycerol that takes place in the endoplasmic reticulum. This second route may supplement this pathway. All membrane-localized enzymes are coloured dark green in the image. First, dihydroxyacetone phosphate (or glycerone phosphate) from glycolysis is used by the cytosolic enzyme glycerol-3-phosphate dehydrogenase [NAD(+)] to synthesize sn-glycerol 3-phosphate. Second, the mitochondrial outer membrane enzyme glycerol-3-phosphate acyltransferase esterifies an acyl-group to the sn-1 position of sn-glycerol 3-phosphate to form 1-acyl-sn-glycerol 3-phosphate (lysophosphatidic acid or LPA). Third, the enzyme 1-acyl-sn-glycerol-3-phosphate acyltransferase converts LPA into phosphatidic acid (PA or 1,2-diacyl-sn-glycerol 3-phosphate) by esterifying an acyl-group to the sn-2 position of the glycerol backbone. PA is then transferred to the inner mitochondrial membrane to continue cardiolipin synthesis. Fourth, magnesium-dependent phosphatidate cytidylyltransferase catalyzes the conversion of PA into CDP-diacylglycerol. Fifth, CDP-diacylglycerol--glycerol-3-phosphate 3-phosphatidyltransferase synthesizes phosphatidylglycerophosphate (PGP). Sixth, phosphatidylglycerophosphatase and protein-tyrosine phosphatase dephosphorylates PGP to form phosphatidylglycerol (PG). Last, cardiolipin synthase catalyzes the synthesis of cardiolipin by transferring a phosphatidyl group from a second CDP-diacylglycerol to PG. It requires a divalent metal cation cofactor.

References:
PMID 3027100, PMID 3755721, PMID 3015943, PMID 1721057, PMID 16682971, PMID 16141072